Ubiquinone Biosynthesis in an organism or community that the file does not name
Subsystem of universe_draft (cdanielmachado/carveme), a genome-scale metabolic model of an organism or community that the file does not name. It holds 16 reactions.
The model file names no subsystems; reactions are grouped by the subsystem or pathway that their identifiers have in BiGG, VMH, KEGG or MetaCyc, so a group may be only a fragment of its pathway.

1. 3  4 hydroxyphenyl  lactate formation, EC 1.1.1.222, 1.1.1.237
   3-(4-Hydroxyphenyl)pyruvate + H+ + Nicotinamide adenine dinucleotide - reduced <=> 3 4 Hydroxyphenyl lactate + Nicotinamide adenine dinucleotide  (mitochondria)

2. 4 hydroxycinnamate formation, EC 4.2.1.-
   3 4 Hydroxyphenyl lactate <=> Trans 4 Hydroxycinnamate + H2O  (mitochondria)

3. P coumaroyl CoA formation, EC 6.2.1.12
   Trans 4 Hydroxycinnamate + ATP + Coenzyme A <=> AMP + P coumaroyl CoA C30H38N7O18P3S1 + Diphosphate  (mitochondria)

4. 4 hydroxybenzoyl CoA formation
   Coenzyme A + P coumaroyl CoA C30H38N7O18P3S1 + H2O + Nicotinamide adenine dinucleotide <=> 4 hydroxybenoyl CoA + Acetyl-CoA + H+ + Nicotinamide adenine dinucleotide - reduced  (mitochondria)

5. 4 hydroxybenzoate formation, EC 3.1.2.23
   4 hydroxybenoyl CoA + H2O <=> 4-Hydroxybenzoate + Coenzyme A + H+  (mitochondria)

6. Hydroxybenzoate Decaprenyltransferase, EC 2.5.1.39
   4-Hydroxybenzoate + All trans Decaprenyl diphosphate <=> Diphosphate + 3dphb m  (mitochondria)

7. Hydroxylation of 3-Decaprenyl-4-hydroxybenzoate (NADH)
   H+ + Nicotinamide adenine dinucleotide - reduced + O2 + 3dphb m <=> H2O + Nicotinamide adenine dinucleotide + 3dpdhb m  (mitochondria)

8. Hydroxylation of 3-Decaprenyl-4-hydroxybenzoate (NADPH)
   H+ + Nicotinamide adenine dinucleotide phosphate - reduced + O2 + 3dphb m <=> H2O + Nicotinamide adenine dinucleotide phosphate + 3dpdhb m  (mitochondria)

9. Dihydroxydecaprenylbenzoate methyltransferase
   S-Adenosyl-L-methionine + 3dpdhb m <=> S-Adenosyl-L-homocysteine + H+ + 3dpdhb me m  (mitochondria)

10. 3-Decaprenyl-4-hydroxy-5-methoxybenzoate  decarboxylation, EC 4.1.1
   H+ + 3dpdhb me m <=> CO2 + 2dp6mep m  (mitochondria)

11. Ubiquinone biosynthesis monooxgenase COQ6
   O2 + 2dp6mep m <=> H2O + 2dp6mobq m  (mitochondria)

12. Ubiquinone biosynthesis methyltransferase COQ5
   S-Adenosyl-L-methionine + 2dp6mobq m <=> S-Adenosyl-L-homocysteine + H+ + 2dp6mobq me m  (mitochondria)

13. Ubiquinone biosynthesis COQ7
   H+ + Nicotinamide adenine dinucleotide phosphate - reduced + O2 + 2dp6mobq me m <=> H2O + Nicotinamide adenine dinucleotide phosphate + 2dpmhobq m  (mitochondria)

14. Methyltransferase COQ3
   S-Adenosyl-L-methionine + 2dpmhobq m <=> S-Adenosyl-L-homocysteine + H+ + Q10 c  (mitochondria)

15. S-adenosylmethione:2-demthylmenaquinone methyltransferase (menaquinone 8)
   2-Demethylmenaquinone 8 + S-Adenosyl-L-methionine + H+ <=> S-Adenosyl-L-homocysteine + Menaquinol 8  (cytosol)

16. URFGTT, EC 2.1.1.201
   S-Adenosyl-L-methionine + 2-Octaprenyl-6-methoxy-1,4-benzoquinone <=> S-Adenosyl-L-homocysteine + H+ + 2-Octaprenyl-3-methyl-6-methoxy-1,4-benzoquinone  (cytosol)